A KEGG organism pathway
Organism: Mycobacterium tuberculosis Beijing/NITR203 (Prokaryotes > Bacteria > Actinomycetota > Mycobacterium)
Projected from a reference pathway through KEGG orthologs, so not all of it need apply to this organism.

Reaction sequence 1:
1. Pyruvate + Thiamin diphosphate => 2-(alpha-Hydroxyethyl)thiamine diphosphate. Pyruvate + Thiamin diphosphate <=> 2-(alpha-Hydroxyethyl)thiamine diphosphate + CO2 (R00014, EC 1.2.4.1). Catalysed by pyruvate dehydrogenase E1 component: aceE (J112_12035).
2. 2-(alpha-Hydroxyethyl)thiamine diphosphate + Enzyme N6-(lipoyl)lysine <=> [Dihydrolipoyllysine-residue acetyltransferase] S-acetyldihydrolipoyllysine + Thiamin diphosphate (R03270, EC 1.2.4.1). Catalysed by pyruvate dehydrogenase E1 component: aceE.
3. [Dihydrolipoyllysine-residue acetyltransferase] S-acetyldihydrolipoyllysine <=> Acetyl-CoA + Enzyme N6-(dihydrolipoyl)lysine. Acetyl-CoA + Enzyme N6-(dihydrolipoyl)lysine <=> CoA + [Dihydrolipoyllysine-residue acetyltransferase] S-acetyldihydrolipoyllysine (R02569, EC 2.3.1.12). Catalysed by pyruvate dehydrogenase E2 component (dihydrolipoyllysine-residue acetyltransferase): J112_11875.
- Alternative to steps 1-3: Pyruvate => Acetyl-CoA. Pyruvate + CoA + NAD+ <=> Acetyl-CoA + CO2 + NADH + H+ (R00209, EC 1.2.1.104). Catalysed by pyruvate dehydrogenase E1 component: aceE; dihydrolipoyl dehydrogenase: J112_02460; pyruvate dehydrogenase E2 component (dihydrolipoyllysine-residue acetyltransferase): J112_11875. Alternatively: 2 Reduced ferredoxin + Acetyl-CoA + CO2 + 2 H+ <=> 2 Oxidized ferredoxin + Pyruvate + CoA (R01196, EC 1.2.7.11). Catalysed by 2-oxoglutarate/2-oxoacid ferredoxin oxidoreductase subunit alpha: J112_13175; 2-oxoglutarate/2-oxoacid ferredoxin oxidoreductase subunit beta: J112_13170.
4. Enzyme N6-(dihydrolipoyl)lysine <=> Enzyme N6-(lipoyl)lysine. Enzyme N6-(dihydrolipoyl)lysine + NAD+ <=> Enzyme N6-(lipoyl)lysine + NADH + H+ (R07618, EC 1.8.1.4). Catalysed by dihydrolipoyl dehydrogenase: J112_02460.

Reaction sequence 2:
1. Acetyl-CoA <=> Acetyl phosphate. Acetyl-CoA + Orthophosphate <=> CoA + Acetyl phosphate (R00230, EC 2.3.1.8). Catalysed by phosphate acetyltransferase: J112_02175.
2. Acetyl phosphate <=> Acetate. ATP + Acetate <=> ADP + Acetyl phosphate (R00315, EC 2.7.2.1). Catalysed by acetate kinase: J112_02180.

Further reactions:
- Pyruvate <=> Phosphoenolpyruvate. ATP + Pyruvate + Orthophosphate <=> AMP + Phosphoenolpyruvate + Diphosphate (R00206, EC 2.7.9.1). Catalysed by pyruvate, orthophosphate dikinase: J112_06075.
- Oxaloacetate <=> (S)-Malate. (S)-Malate + NAD+ <=> Oxaloacetate + NADH + H+ (R00342, EC 1.1.1.37). Catalysed by malate dehydrogenase: J112_06680.
- Phosphoenolpyruvate => Pyruvate. ATP + Pyruvate <=> ADP + Phosphoenolpyruvate (R00200, EC 2.7.1.40). Catalysed by pyruvate kinase: J112_08655.
- Acetyl phosphate => Acetate. Acetyl phosphate + H2O <=> Acetate + Orthophosphate (R00317, EC 3.6.1.7). Catalysed by acylphosphatase: J112_15645.
- Acetate <=> Acetyl adenylate. ATP + Acetate <=> Diphosphate + Acetyl adenylate (R00316, EC 6.2.1.1). Catalysed by acetyl-CoA synthetase: J112_19710.
- Acetyl adenylate <=> Acetyl-CoA. Acetyl adenylate + CoA <=> AMP + Acetyl-CoA (R00236, EC 6.2.1.1). Catalysed by acetyl-CoA synthetase: J112_19710.
- Acetyl-CoA => Acetoacetyl-CoA. 2 Acetyl-CoA <=> CoA + Acetoacetyl-CoA (R00238, EC 2.3.1.9). Catalysed by acetyl-CoA C-acetyltransferase: J112_18965, J112_19090, J112_19145, J112_05800, J112_01320, J112_07130, J112_04935, J112_09950.
- Acetyl-CoA => (S)-Malate. (S)-Malate + CoA <=> Acetyl-CoA + H2O + Glyoxylate (R00472, EC 2.3.3.9). Catalysed by malate synthase: J112_09800.
- (S)-Malate <=> Pyruvate. (S)-Malate + NAD+ <=> Pyruvate + CO2 + NADH + H+ (R00214, EC 1.1.1.38). Catalysed by malate dehydrogenase (oxaloacetate-decarboxylating): J112_12515.
- Pyruvate => Oxaloacetate. ATP + Pyruvate + HCO3- <=> ADP + Orthophosphate + Oxaloacetate (R00344, EC 6.4.1.1). Catalysed by pyruvate carboxylase: J112_15885.
- Acetyl-CoA => Malonyl-CoA. ATP + Acetyl-CoA + HCO3- <=> ADP + Orthophosphate + Malonyl-CoA (R00742, EC 6.4.1.2). Catalysed by acetyl-CoA carboxylase biotin carboxyl carrier protein: J112_17295; acetyl-CoA/propionyl-CoA/long-chain acyl-CoA carboxylase, biotin carboxylase, biotin carboxyl carrier protein: J112_17655; acetyl-CoA/propionyl-CoA carboxylase carboxyl transferase subunit: J112_12065.
- Acetyl-CoA => alpha-Isopropylmalate. alpha-Isopropylmalate + CoA <=> Acetyl-CoA + 3-Methyl-2-oxobutanoic acid + H2O (R01213, EC 2.3.3.13). Catalysed by 2-isopropylmalate synthase: J112_19940.
- Phosphoenolpyruvate => Pyruvate. Nucleoside triphosphate + Pyruvate <=> NDP + Phosphoenolpyruvate (R02320, EC 2.7.1.40). Catalysed by pyruvate kinase: J112_08655.
- Oxaloacetate <=> Phosphoenolpyruvate. GTP + Oxaloacetate <=> GDP + Phosphoenolpyruvate + CO2 (R00431, EC 4.1.1.32). Catalysed by phosphoenolpyruvate carboxykinase (GTP): J112_01155.
- Oxaloacetate <=> Phosphoenolpyruvate. ITP + Oxaloacetate <=> IDP + Phosphoenolpyruvate + CO2 (R00726, EC 4.1.1.32). Catalysed by phosphoenolpyruvate carboxykinase (GTP): J112_01155.
- (S)-Malate <=> Fumarate. (S)-Malate <=> Fumarate + H2O (R01082, EC 4.2.1.2). Catalysed by fumarate hydratase, class II: fumC (J112_05930).
- Fumarate => Succinate. Quinone + Succinate <=> Hydroquinone + Fumarate (R02164, EC 1.3.5.1). Catalysed by succinate dehydrogenase flavoprotein subunit: J112_08340; succinate dehydrogenase iron-sulfur subunit: J112_08345; succinate dehydrogenase subunit C: J112_08350; succinate dehydrogenase subunit D: J112_08355.
- (S)-Malate <=> Oxaloacetate. (S)-Malate + FAD <=> Oxaloacetate + FADH2 (R01257, EC 1.1.5.4). Catalysed by malate dehydrogenase (quinone): J112_15270.
- (S)-Lactate => Pyruvate. (S)-Lactate + 2 Ferricytochrome c <=> Pyruvate + 2 Ferrocytochrome c + 2 H+ (R00196, EC 1.1.2.3). Catalysed by L-lactate dehydrogenase (cytochrome): J112_09975.
- Ethanol <=> Acetaldehyde. Ethanol + NADP+ <=> Acetaldehyde + NADPH + H+ (R00746, EC 1.1.1.2). Catalysed by alcohol dehydrogenase (NADP+): J112_16315.
- Acetaldehyde <=> Acetyl-CoA. Acetaldehyde + CoA + NAD+ <=> Acetyl-CoA + NADH + H+ (R00228, EC 1.2.1.10). Catalysed by acetaldehyde dehydrogenase: J112_19035.
- Acetaldehyde <=> Acetate. Acetaldehyde + NAD+ + H2O <=> Acetate + NADH + H+ (R00710, EC 1.2.1.3). Catalysed by aldehyde dehydrogenase (NAD+): J112_01215, J112_04130, J112_00805.
- Acetaldehyde <=> Acetate. Acetaldehyde + NADP+ + H2O <=> Acetate + NADPH + H+ (R00711, EC 1.2.1.-). Catalysed by aldehyde dehydrogenase: J112_02440.
- Ethanol <=> Acetaldehyde. Ethanol + NAD+ <=> Acetaldehyde + NADH + H+ (R00754, EC 1.1.1.1). Catalysed by alcohol dehydrogenase: J112_00905, J112_08215; S-(hydroxymethyl)glutathione dehydrogenase / alcohol dehydrogenase: J112_04095; alcohol dehydrogenase, propanol-preferring: J112_09925.
- (R)-S-Lactoylglutathione => (R)-Lactate. (R)-S-Lactoylglutathione + H2O <=> Glutathione + (R)-Lactate (R01736, EC 3.1.2.6). Catalysed by hydroxyacylglutathione hydrolase: J112_13845.

The pathway described above: Pyruvate metabolism - Mycobacterium tuberculosis Beijing/NITR203
KEGG pathway mtj00620
Class: Metabolism > Carbohydrate metabolism

Modules complete in this genome:
- Phosphate acetyltransferase-acetate kinase pathway, acetyl-CoA => acetate (M00579)
- Pyruvate oxidation, pyruvate => acetyl-CoA (M00307)
